iGC535_HCO3High (cristalzucsd/Nitrosomonaseuropaea): Reactions with no subsystem
Organism: an organism or community that the file does not name
10 reactions and 10 genes.

reaction | equation | compartment | EC | gene rule | PMID
BIOMASS_Ne_iGC535: Clostridium ljungdahlii biomass objective function (iAF1xxx) - WT - with 46.666 GAM estimate | 0.000202349 10-Formyltetrahydrofolate [cytosol] + 0.000202349 5-Methyltetrahydrofolate [cytosol] + 0.000253163 Acetyl-CoA [cytosol] + 0.000202349 Adenosylcobalamin [cytosol] + 0.381044 L-Alanine [cytosol] + 0.000202349 S-Adenosyl-L-methionine [cytosol] + 0.264721 L-Arginine [cytosol] + 0.148704 L-Asparagine [cytosol] + 0.218987 L-Aspartate [cytosol] + 46.7141 ATP [cytosol] + 1.81479e-06 Biotin [cytosol] + 0.00462589 Calcium [cytosol] + 0.000202349 Chorismate [cytosol] + 0.00462589 Chloride [cytosol] + 0.00242183 Cardiolipin (tetratetradecanoyl, n-C14:0) [cytosol] + 0.00731087 Cardiolipin (tetrahexadecanoyl, n-C16:0) [cytosol] + 0.0107054 Cardiolipin (tetrahexadec-9-enoyl, n-C16:1) [cytosol] + 0.000427382 Cardiolipin (tetraoctadec-11-enoyl, n-C18:1) [cytosol] + 0.000151535 CoA [cytosol] + 2.26848e-05 Co2+ [cytosol] + 0.0367349 CTP [cytosol] + 0.000629731 Copper [cytosol] + 0.0419466 L-Cysteine [cytosol] + 0.026466 DATP [cytosol] + 0.0118905 DCTP [cytosol] + 0.0118905 DGTP [cytosol] + 0.026466 DTTP [cytosol] + 0.000202349 FAD [cytosol] + 0.012542 Fe2+ [cytosol] + 0.177327 L-Glutamine [cytosol] + 0.246431 L-Glutamate [cytosol] + 0.29781 Glycine [cytosol] + 0.0591848 GTP [cytosol] + 42.656 H2O [cytosol] + 0.103064 L-Histidine [cytosol] + 0.263968 L-Isoleucine [cytosol] + 0.173475 Potassium [cytosol] + 0.438552 L-Leucine [cytosol] + 0.16992 L-Lysine [cytosol] + 2.81292e-05 Malonyl CoA [cytosol] + 0.100594 L-Methionine [cytosol] + 0.00770922 Magnesium [cytosol] + 0.000202349 5,10-Methylenetetrahydrofolate [cytosol] + 0.000614306 Manganese [cytosol] + 6.35176e-06 Molybdate [cytosol] + 0.00585904 Two linked disacharide tetrapeptide murein units (uncrosslinked, middle of chain) [extracellular space] + 0.00593254 Two disacharide linked murein units, tetrapeptide corsslinked tetrapeptide (A2pm->D-ala) (middle of chain) [extracellular space] + 0.000732267 Three disacharide linked murein units (tetrapeptide crosslinked tetrapeptide (A2pm->D-ala) & tetrapeptide corsslinked tetrapeptide (A2pm->D-ala)) (middle of chain) [extracellular space] + 0.00162151 NAD+ [cytosol] + 4.08327e-05 NADH [cytosol] + 0.000101628 NADP+ [cytosol] + 0.000303977 NADPH [cytosol] + 0.0115647 Ammonium [cytosol] + 0.0363366 Phosphatidylethanolamine (ditetradecanoyl, n-C14:0) [cytosol] + 0.109669 Phosphatidylethanolamine (dihexadecanoyl, n-C16:0) [cytosol] + 0.16059 Phosphatidylethanolamine (dihexadec-9enoyl, n-C16:1) [cytosol] + 0.00641527 Phosphatidylethanolamine (dioctadec-11-enoyl, n-C18:1) [cytosol] + 0.00872005 Phosphatidylglycerol (ditetradecanoyl, n-C14:0) [cytosol] + 0.026319 Phosphatidylglycerol (dihexadecanoyl, n-C16:0) [cytosol] + 0.0385406 Phosphatidylglycerol (dihexadec-9-enoyl, n-C16:1) [cytosol] + 0.00153894 Phosphatidylglycerol (dioctadec-11-enoyl, n-C18:1) [cytosol] + 0.161805 L-Phenylalanine [cytosol] + 0.190096 L-Proline [cytosol] + 0.000202349 Pyridoxal 5'-phosphate [cytosol] + 0.000202349 Riboflavin [cytosol] + 0.251259 L-Serine [cytosol] + 0.00385461 Sulfate [cytosol] + 0.0140038 Glycerol teichoic acid (n=25), unlinked, D-ala (specific CL) [cytosol] + 0.000202349 5,6,7,8-Tetrahydrofolate [cytosol] + 0.000202349 Thiamine diphosphate [cytosol] + 0.226998 L-Threonine [cytosol] + 0.0560822 L-Tryptophan [cytosol] + 0.117348 L-Tyrosine [cytosol] + 4.99067e-05 Undecaprenyl diphosphate [cytosol] + 0.0396513 UTP [cytosol] + 0.276297 L-Valine [cytosol] + 0.000302162 Zinc [cytosol] -> 46.666 ADP [cytosol] + 46.666 H+ [cytosol] + 46.6618 Phosphate [cytosol] + 0.286968 Diphosphate [cytosol] | several | - | - | -
DSBDR: DsbD reductase | Fused thiol:disulfide interchange protein (oxidized) + Reduced thioredoxin -> Fused thiol:disulfide interchange protein (reduced) + Oxidized thioredoxin | cytosol | - | ALW85_RS12450 and ALW85_RS05390 | -
GRXR: Glutaredoxin reductase | Glutaredoxin (oxidized) + 2 Reduced glutathione -> Glutaredoxin (reduced) + Oxidized glutathione | cytosol | 1.8.4.2 | ALW85_RS11555 | -
NADHPO: NADH peroxidase | Hydrogen peroxide + H+ + NADH -> 2 H2O + NAD+ | cytosol | 1.11.1.1 | ALW85_RS12860 and ALW85_RS10045 | -
CoDenitrification2 | H+ + Hydroxylamine + Nitrite -> 2 H2O + Nitrous oxide | cytosol | - | - | -
PDX5PSa: Pyrodoxine-5-phosphate synthase a | NAD+ + O-Phospho-4-hydroxy-L-threonine -> 2-Amino-3-oxo-4-phosphonooxybutyrate + H+ + NADH | cytosol | - | ALW85_RS04615 | -
ADENOSINEase: ADENOSYL HOMOCYSTEINASE | S-Adenosyl-L-homocysteine + H2O -> Adenosine + L-Homocysteine | cytosol | - | ALW85_RS03455 | -
NITRRED: Dissimilatory nitrite reductase (NO-forming) | Cytochrome c552 reduced + 2 H+ + nitrite -> Cytochrome c552 oxidized + H2O + Nitric oxide | periplasm | - | ALW85_RS04840 | -
NORED2: Nitric Oxide Reductase | 2 Cytochrome c552 reduced + 2 H+ + 2 Nitric oxide -> 2 Cytochrome c552 oxidized + H2O + Nitrous oxide | periplasm | - | ALW85_RS10425 and ALW85_RS10430 | -
CYTPER: Cytochrome c552  peroxidase Nitrosomonas | 2 Cytochrome c552 reduced + Hydrogen peroxide + 2 H+ -> 2 Cytochrome c552 oxidized + 2 H2O | periplasm | - | - | -

Genes: ALW85_RS12450, ALW85_RS05390, ALW85_RS11555, ALW85_RS12860, ALW85_RS10045, ALW85_RS04615, ALW85_RS03455, ALW85_RS04840, ALW85_RS10425, ALW85_RS10430